Pseudomonas_E_iridis_S13_bc10_testmultiplegenomes (TheMEMOLab/SalmonMicrobialGenomeAtlas_SMGA): Fatty Acid Degradation
Organism: an organism or community that the file does not name
12 reactions and 28 genes.
The model file names no subsystems; reactions are grouped by the subsystem or pathway that their identifiers have in BiGG, VMH, KEGG or MetaCyc, so a group may be only a fragment of its pathway.

1. Acetyl CoA acetyl CoA C acetyltransferase (R_rxn00178), EC 2.3.1.9
   2 Acetyl-CoA → CoA + Acetoacetyl-CoA  (cytosol)
   Genes: (Pseudomonas_E_iridis_S13_bc10__testmultiplegenomes.RAST.CDS.2182 or Pseudomonas_E_iridis_S13_bc10__testmultiplegenomes.RAST.CDS.2695 or Pseudomonas_E_iridis_S13_bc10__testmultiplegenomes.RAST.CDS.397) or (Pseudomonas_E_iridis_S13_bc10__testmultiplegenomes.RAST.CDS.2695 or Pseudomonas_E_iridis_S13_bc10__testmultiplegenomes.RAST.CDS.397 or Pseudomonas_E_iridis_S13_bc10__testmultiplegenomes.RAST.CDS.3784 or Pseudomonas_E_iridis_S13_bc10__testmultiplegenomes.RAST.CDS.617) or (Pseudomonas_E_iridis_S13_bc10__testmultiplegenomes.RAST.CDS.4561 or Pseudomonas_E_iridis_S13_bc10__testmultiplegenomes.RAST.CDS.4560 or Pseudomonas_E_iridis_S13_bc10__testmultiplegenomes.RAST.CDS.4562) or Pseudomonas_E_iridis_S13_bc10__testmultiplegenomes.RAST.CDS.1561

2. S 3 Hydroxybutanoyl CoA NAD plus oxidoreductase (R_rxn01451), EC 1.1.1.211, 1.1.1.35
   NAD+ + (S)-3-Hydroxybutanoyl-CoA ⇌ H+ + NADH + Acetoacetyl-CoA  (cytosol)
   Genes: (Pseudomonas_E_iridis_S13_bc10__testmultiplegenomes.RAST.CDS.616 or Pseudomonas_E_iridis_S13_bc10__testmultiplegenomes.RAST.CDS.2694 or Pseudomonas_E_iridis_S13_bc10__testmultiplegenomes.RAST.CDS.4206) or (Pseudomonas_E_iridis_S13_bc10__testmultiplegenomes.RAST.CDS.25 or Pseudomonas_E_iridis_S13_bc10__testmultiplegenomes.RAST.CDS.616 or Pseudomonas_E_iridis_S13_bc10__testmultiplegenomes.RAST.CDS.821 or Pseudomonas_E_iridis_S13_bc10__testmultiplegenomes.RAST.CDS.2694 or Pseudomonas_E_iridis_S13_bc10__testmultiplegenomes.RAST.CDS.4206)

3. Palmitoyl CoA oxygen 2 oxidoreductase (R_rxn00946), EC 1.3.3.6, 1.3.8.9, 1.3.99.-
   H+ + FAD + Palmitoyl-CoA (n-C16:0CoA) ⇌ FADH2 + Trans-Hexadec-2-enoyl-CoA  (cytosol)
   Genes: Pseudomonas_E_iridis_S13_bc10__testmultiplegenomes.RAST.CDS.1562 or (Pseudomonas_E_iridis_S13_bc10__testmultiplegenomes.RAST.CDS.5324 or Pseudomonas_E_iridis_S13_bc10__testmultiplegenomes.RAST.CDS.305 or Pseudomonas_E_iridis_S13_bc10__testmultiplegenomes.RAST.CDS.5323 or Pseudomonas_E_iridis_S13_bc10__testmultiplegenomes.RAST.CDS.2616 or Pseudomonas_E_iridis_S13_bc10__testmultiplegenomes.RAST.CDS.837 or Pseudomonas_E_iridis_S13_bc10__testmultiplegenomes.RAST.CDS.4246 or Pseudomonas_E_iridis_S13_bc10__testmultiplegenomes.RAST.CDS.3144 or Pseudomonas_E_iridis_S13_bc10__testmultiplegenomes.RAST.CDS.4245 or Pseudomonas_E_iridis_S13_bc10__testmultiplegenomes.RAST.CDS.5587)

4. Glutaryl CoA acceptor 2 3 oxidoreductase decarboxylating (R_rxn01802), EC 1.3.99.7
   H+ + FAD + Glutaryl-CoA mitochondria → CO2 + FADH2 + Crotonoyl-CoA  (cytosol)
   Genes: (Pseudomonas_E_iridis_S13_bc10__testmultiplegenomes.RAST.CDS.5587 or Pseudomonas_E_iridis_S13_bc10__testmultiplegenomes.RAST.CDS.4245 or Pseudomonas_E_iridis_S13_bc10__testmultiplegenomes.RAST.CDS.3144 or Pseudomonas_E_iridis_S13_bc10__testmultiplegenomes.RAST.CDS.5323 or Pseudomonas_E_iridis_S13_bc10__testmultiplegenomes.RAST.CDS.4246 or Pseudomonas_E_iridis_S13_bc10__testmultiplegenomes.RAST.CDS.837 or Pseudomonas_E_iridis_S13_bc10__testmultiplegenomes.RAST.CDS.2616 or Pseudomonas_E_iridis_S13_bc10__testmultiplegenomes.RAST.CDS.5324 or Pseudomonas_E_iridis_S13_bc10__testmultiplegenomes.RAST.CDS.305) or Pseudomonas_E_iridis_S13_bc10__testmultiplegenomes.RAST.CDS.4324

5. Butanoyl CoA oxygen 2 oxidoreductase (R_rxn00872), EC 1.3.3.6, 1.3.8.1, 1.3.99.-
   FADH2 + Crotonoyl-CoA → H+ + FAD + Butanoyl-CoA  (cytosol)
   Genes: Pseudomonas_E_iridis_S13_bc10__testmultiplegenomes.RAST.CDS.1562 or (Pseudomonas_E_iridis_S13_bc10__testmultiplegenomes.RAST.CDS.5587 or Pseudomonas_E_iridis_S13_bc10__testmultiplegenomes.RAST.CDS.3144 or Pseudomonas_E_iridis_S13_bc10__testmultiplegenomes.RAST.CDS.4245 or Pseudomonas_E_iridis_S13_bc10__testmultiplegenomes.RAST.CDS.5323 or Pseudomonas_E_iridis_S13_bc10__testmultiplegenomes.RAST.CDS.2616 or Pseudomonas_E_iridis_S13_bc10__testmultiplegenomes.RAST.CDS.4246 or Pseudomonas_E_iridis_S13_bc10__testmultiplegenomes.RAST.CDS.837 or Pseudomonas_E_iridis_S13_bc10__testmultiplegenomes.RAST.CDS.5324 or Pseudomonas_E_iridis_S13_bc10__testmultiplegenomes.RAST.CDS.305) or Pseudomonas_E_iridis_S13_bc10__testmultiplegenomes.RAST.CDS.5069

6. S 3 Hydroxybutanoyl CoA hydro lyase (R_rxn02167), EC 4.2.1.-, 4.2.1.17, 4.2.1.55
   (S)-3-Hydroxybutanoyl-CoA → H2O + Crotonoyl-CoA  (cytosol)
   Genes: (Pseudomonas_E_iridis_S13_bc10__testmultiplegenomes.RAST.CDS.2694 or Pseudomonas_E_iridis_S13_bc10__testmultiplegenomes.RAST.CDS.4206 or Pseudomonas_E_iridis_S13_bc10__testmultiplegenomes.RAST.CDS.821 or Pseudomonas_E_iridis_S13_bc10__testmultiplegenomes.RAST.CDS.25 or Pseudomonas_E_iridis_S13_bc10__testmultiplegenomes.RAST.CDS.616) or (Pseudomonas_E_iridis_S13_bc10__testmultiplegenomes.RAST.CDS.820 or Pseudomonas_E_iridis_S13_bc10__testmultiplegenomes.RAST.CDS.1563)

7. S 3 Hydroxybutanoyl CoA 3 epimerase (R_rxn02345), EC 5.1.2.3
   (S)-3-Hydroxybutanoyl-CoA ⇌ 3hbcoa_R  (cytosol)
   Genes: Pseudomonas_E_iridis_S13_bc10__testmultiplegenomes.RAST.CDS.616 or Pseudomonas_E_iridis_S13_bc10__testmultiplegenomes.RAST.CDS.4206 or Pseudomonas_E_iridis_S13_bc10__testmultiplegenomes.RAST.CDS.2694

8. Octanoyl CoA oxygen 2 oxidoreductase (R_rxn02679), EC 1.3.3.6, 1.3.99.-, 1.3.99.13
   H+ + FAD + Octanoyl-CoA (n-C8:0CoA) ⇌ FADH2 + Trans-Oct-2-enoyl-CoA  (cytosol)
   Genes: Pseudomonas_E_iridis_S13_bc10__testmultiplegenomes.RAST.CDS.1562 or (Pseudomonas_E_iridis_S13_bc10__testmultiplegenomes.RAST.CDS.5323 or Pseudomonas_E_iridis_S13_bc10__testmultiplegenomes.RAST.CDS.2616 or Pseudomonas_E_iridis_S13_bc10__testmultiplegenomes.RAST.CDS.4246 or Pseudomonas_E_iridis_S13_bc10__testmultiplegenomes.RAST.CDS.837 or Pseudomonas_E_iridis_S13_bc10__testmultiplegenomes.RAST.CDS.5324 or Pseudomonas_E_iridis_S13_bc10__testmultiplegenomes.RAST.CDS.305 or Pseudomonas_E_iridis_S13_bc10__testmultiplegenomes.RAST.CDS.5587 or Pseudomonas_E_iridis_S13_bc10__testmultiplegenomes.RAST.CDS.3144 or Pseudomonas_E_iridis_S13_bc10__testmultiplegenomes.RAST.CDS.4245)

9. Lauroyl CoA acceptor 2 3 oxidoreductase (R_rxn02720), EC 1.3.3.6, 1.3.99.-, 1.3.99.13
   H+ + FAD + Dodecanoyl-CoA (n-C12:0CoA) ⇌ FADH2 + Trans-Dodec-2-enoyl-CoA  (cytosol)
   Genes: Pseudomonas_E_iridis_S13_bc10__testmultiplegenomes.RAST.CDS.1562 or (Pseudomonas_E_iridis_S13_bc10__testmultiplegenomes.RAST.CDS.5587 or Pseudomonas_E_iridis_S13_bc10__testmultiplegenomes.RAST.CDS.4245 or Pseudomonas_E_iridis_S13_bc10__testmultiplegenomes.RAST.CDS.3144 or Pseudomonas_E_iridis_S13_bc10__testmultiplegenomes.RAST.CDS.4246 or Pseudomonas_E_iridis_S13_bc10__testmultiplegenomes.RAST.CDS.837 or Pseudomonas_E_iridis_S13_bc10__testmultiplegenomes.RAST.CDS.2616 or Pseudomonas_E_iridis_S13_bc10__testmultiplegenomes.RAST.CDS.5323 or Pseudomonas_E_iridis_S13_bc10__testmultiplegenomes.RAST.CDS.305 or Pseudomonas_E_iridis_S13_bc10__testmultiplegenomes.RAST.CDS.5324)

10. Tetradecanoyl CoA acceptor 2 3 oxidoreductase (R_rxn02803), EC 1.3.3.6, 1.3.99.-, 1.3.99.13
   H+ + FAD + Tetradecanoyl-CoA (n-C14:0CoA) ⇌ FADH2 + Trans-Tetradec-2-enoyl-CoA  (cytosol)
   Genes: Pseudomonas_E_iridis_S13_bc10__testmultiplegenomes.RAST.CDS.5587 or Pseudomonas_E_iridis_S13_bc10__testmultiplegenomes.RAST.CDS.3144 or Pseudomonas_E_iridis_S13_bc10__testmultiplegenomes.RAST.CDS.4245 or Pseudomonas_E_iridis_S13_bc10__testmultiplegenomes.RAST.CDS.2616 or Pseudomonas_E_iridis_S13_bc10__testmultiplegenomes.RAST.CDS.4246 or Pseudomonas_E_iridis_S13_bc10__testmultiplegenomes.RAST.CDS.837 or Pseudomonas_E_iridis_S13_bc10__testmultiplegenomes.RAST.CDS.5323 or Pseudomonas_E_iridis_S13_bc10__testmultiplegenomes.RAST.CDS.305 or Pseudomonas_E_iridis_S13_bc10__testmultiplegenomes.RAST.CDS.5324

11. Hexanoyl CoA acceptor 2 3 oxidoreductase (R_rxn03251), EC 1.3.3.6, 1.3.8.1, 1.3.99.-
   H+ + FAD + Hexanoyl-CoA (n-C6:0CoA) ⇌ FADH2 + Trans-Hex-2-enoyl-CoA  (cytosol)
   Genes: Pseudomonas_E_iridis_S13_bc10__testmultiplegenomes.RAST.CDS.1562 or (Pseudomonas_E_iridis_S13_bc10__testmultiplegenomes.RAST.CDS.5323 or Pseudomonas_E_iridis_S13_bc10__testmultiplegenomes.RAST.CDS.4246 or Pseudomonas_E_iridis_S13_bc10__testmultiplegenomes.RAST.CDS.837 or Pseudomonas_E_iridis_S13_bc10__testmultiplegenomes.RAST.CDS.2616 or Pseudomonas_E_iridis_S13_bc10__testmultiplegenomes.RAST.CDS.5324 or Pseudomonas_E_iridis_S13_bc10__testmultiplegenomes.RAST.CDS.305 or Pseudomonas_E_iridis_S13_bc10__testmultiplegenomes.RAST.CDS.5587 or Pseudomonas_E_iridis_S13_bc10__testmultiplegenomes.RAST.CDS.4245 or Pseudomonas_E_iridis_S13_bc10__testmultiplegenomes.RAST.CDS.3144) or Pseudomonas_E_iridis_S13_bc10__testmultiplegenomes.RAST.CDS.5069

12. Decanoyl CoA acceptor 2 3 oxidoreductase (R_rxn03253), EC 1.3.3.6, 1.3.99.-, 1.3.99.13
   H+ + FAD + Decanoyl-CoA (n-C10:0CoA) ⇌ FADH2 + Trans-Dec-2-enoyl-CoA  (cytosol)
   Genes: Pseudomonas_E_iridis_S13_bc10__testmultiplegenomes.RAST.CDS.1562 or (Pseudomonas_E_iridis_S13_bc10__testmultiplegenomes.RAST.CDS.4246 or Pseudomonas_E_iridis_S13_bc10__testmultiplegenomes.RAST.CDS.837 or Pseudomonas_E_iridis_S13_bc10__testmultiplegenomes.RAST.CDS.2616 or Pseudomonas_E_iridis_S13_bc10__testmultiplegenomes.RAST.CDS.5323 or Pseudomonas_E_iridis_S13_bc10__testmultiplegenomes.RAST.CDS.305 or Pseudomonas_E_iridis_S13_bc10__testmultiplegenomes.RAST.CDS.5324 or Pseudomonas_E_iridis_S13_bc10__testmultiplegenomes.RAST.CDS.5587 or Pseudomonas_E_iridis_S13_bc10__testmultiplegenomes.RAST.CDS.4245 or Pseudomonas_E_iridis_S13_bc10__testmultiplegenomes.RAST.CDS.3144)

Genes: Pseudomonas_E_iridis_S13_bc10__testmultiplegenomes.RAST.CDS.2182, Pseudomonas_E_iridis_S13_bc10__testmultiplegenomes.RAST.CDS.2695, Pseudomonas_E_iridis_S13_bc10__testmultiplegenomes.RAST.CDS.397, Pseudomonas_E_iridis_S13_bc10__testmultiplegenomes.RAST.CDS.3784, Pseudomonas_E_iridis_S13_bc10__testmultiplegenomes.RAST.CDS.617, Pseudomonas_E_iridis_S13_bc10__testmultiplegenomes.RAST.CDS.4561, Pseudomonas_E_iridis_S13_bc10__testmultiplegenomes.RAST.CDS.4560, Pseudomonas_E_iridis_S13_bc10__testmultiplegenomes.RAST.CDS.4562, Pseudomonas_E_iridis_S13_bc10__testmultiplegenomes.RAST.CDS.1561, Pseudomonas_E_iridis_S13_bc10__testmultiplegenomes.RAST.CDS.1562, Pseudomonas_E_iridis_S13_bc10__testmultiplegenomes.RAST.CDS.5587, Pseudomonas_E_iridis_S13_bc10__testmultiplegenomes.RAST.CDS.3144, Pseudomonas_E_iridis_S13_bc10__testmultiplegenomes.RAST.CDS.4245, Pseudomonas_E_iridis_S13_bc10__testmultiplegenomes.RAST.CDS.5323, Pseudomonas_E_iridis_S13_bc10__testmultiplegenomes.RAST.CDS.2616, Pseudomonas_E_iridis_S13_bc10__testmultiplegenomes.RAST.CDS.4246, Pseudomonas_E_iridis_S13_bc10__testmultiplegenomes.RAST.CDS.837, Pseudomonas_E_iridis_S13_bc10__testmultiplegenomes.RAST.CDS.5324, Pseudomonas_E_iridis_S13_bc10__testmultiplegenomes.RAST.CDS.305, Pseudomonas_E_iridis_S13_bc10__testmultiplegenomes.RAST.CDS.5069, Pseudomonas_E_iridis_S13_bc10__testmultiplegenomes.RAST.CDS.616, Pseudomonas_E_iridis_S13_bc10__testmultiplegenomes.RAST.CDS.2694, Pseudomonas_E_iridis_S13_bc10__testmultiplegenomes.RAST.CDS.4206, Pseudomonas_E_iridis_S13_bc10__testmultiplegenomes.RAST.CDS.25, Pseudomonas_E_iridis_S13_bc10__testmultiplegenomes.RAST.CDS.821, Pseudomonas_E_iridis_S13_bc10__testmultiplegenomes.RAST.CDS.4324, Pseudomonas_E_iridis_S13_bc10__testmultiplegenomes.RAST.CDS.820, Pseudomonas_E_iridis_S13_bc10__testmultiplegenomes.RAST.CDS.1563